Bacteroides ovatus ATCC 8483 (cgj-tang/MAMBO_MCMC_run): Inositol phosphate metabolism
Organism: Bacteroides ovatus ATCC 8483
3 reactions and 2 genes.
The model file names no subsystems; reactions are grouped by the subsystem or pathway that their identifiers have in BiGG, VMH, KEGG or MetaCyc, so a group may be only a fragment of its pathway.

reaction | equation | compartment | EC | gene rule | PMID
Myo-inositol-1-phosphate isomerase | 1D-myo-inositol 1-phosphate(2-) <-> D-Glucose 6-phosphate | cytosol | 5.5.1.4 | 0000000.0.peg.3630 [g519] | -
myo-inositol 3-phosphatase | H2O + 1D-myo-inositol 3-phosphate(2-) -> myo-inositol + phosphate | cytosol | 3.1.3.25 | 0000000.0.peg.745 [g520] | -
myo-inositol 4-phosphatase | H2O + 1D-myo-inositol 4-phosphate(2-) -> myo-inositol + phosphate | cytosol | 3.1.3.25 | 0000000.0.peg.745 [g520] | -